Organism: Saccharomyces cerevisiae
Category: Metabolite Pathway / Metabolic

## Summary
The biosynthesis of cardiolipin (CL) begins in the endoplasmic reticulum. Glycerone phosphate interacts with an NADPH resulting in the release of NADP and glycerol 3-phosphate. Glycerol 3-phosphate reacts with glycerol-3-phosphate O-acyltransferase resulting in the release of 1-acyl-sn-glycerol 3-phosphate (lysophosphatidic acid or LysoPA). The resulting compound reacts with an acyl-CoA via lysophosphatidate acyltransferase, resulting in the release of a phosphatidic acid (PA or 1,2-diacyl-sn-glycerol 3-phosphate). Phosphatidic acid is transported to the mitochondrial outer membrane. Once in, it gets transported into the mitochondrial inner membrane. The phosphatidic acid reacts with cytidine triphosphate through a phosphatidate cytidyltransferase resulting in the release of a CDP-diacylglycerol (CDP-DG). The resulting compound reacts with a glycerol 3-phosphate through a CDP-diacylglycerol-glycerol-3-phosphate 3-phosphatidyltransferase resulting in the release of cytidine monophosphate and phosphatidylglycerophosphate (PGP). PGP reacts with phosphatidylglycerophosphatase GEP4 resulting in the release of phosphatidylglycerol (PG). PG reacts with a CDP-DG through a cardiolipin synthase resulting in the release of CL and cytidine monophosphate. Cardiolipin remodelling begins with the removal of an acyl chain to form 1-monolysocardiolipin (1-MLCL) via the lipase Cld1p. This is followed by the enzyme Taz1p transferring an acyl chain from a phospholipid (e.g. phosphatidylcholine) to reform cardiolipin.

## Steps
1. Hydrogen Ion + Glycerone phosphate + NADPH => NADP + Glycerol 3-phosphate
2. (2E)-Hexadecenoyl-CoA + Glycerol 3-phosphate => Coenzyme A + 1-palmitoylglycerol 3-phosphate; enzyme: Glycerol-3-phosphate O-acyltransferase (GPT2, SCT1)
3. Palmityl-CoA + 1-palmitoylglycerol 3-phosphate => Coenzyme A + PA(14:0/16:1(11Z)); enzyme: oleoyl-CoA: lysophosphatidate acyltransferase (LOA1, ALE1, TGL4, SLC1, TGL5)
4. Transport: PA(14:0/16:1(11Z)) [Mitochondrial Outer Membrane] => PA(14:0/16:1(11Z)) [Inner Membrane]; transporter: Ups1/Mdm35p heterodimer (UPS1, MDM35)
5. Transport: PA(14:0/16:1(11Z)) [Endoplasmic Reticulum] => PA(14:0/16:1(11Z)) [Mitochondrial Outer Membrane]; transporter: ERMES COMPLEX (MMM1, MDM12, MDM10, MDM34)
6. PA(14:0/16:1(11Z)) + Cytidine triphosphate + Hydrogen Ion => CDP-DG(14:0/16:1(11Z)) + Pyrophosphate; enzyme: Phosphatidate cytidylyltransferase (CDS1, TAM41); EC 2.7.7.41
7. CDP-DG(14:0/16:1(11Z)) + Glycerol 3-phosphate => Cytidine monophosphate + Hydrogen Ion + PGP(14:0/16:1(11Z)); enzyme: CDP-diacylglycerol--glycerol-3-phosphate 3-phosphatidyltransferase (PGS1); EC 2.7.8.5
8. Water + PGP(14:0/16:1(11Z)) => PG(14:0/16:1(11Z)) + Phosphate; enzyme: Phosphatidylglycerophosphatase GEP4, mitochondrial (GEP4); EC 3.1.3.27
9. PG(14:0/16:1(11Z)) + CDP-DG(18:0/24:1(11Z)) => Cytidine monophosphate + Hydrogen Ion + CL(14:0/16:1(11Z)/18:0/24:1(11Z)); enzyme: Cardiolipin synthase (CMP-forming) (CRD1); EC 2.7.8.41
10. CL(14:0/16:1(11Z)/18:0/24:1(11Z)) => CL(14:0/16:1(11Z)/18:0/24:1(11Z)) (the change is not specified)
11. CL(14:0/16:1(11Z)/18:0/24:1(11Z)) => 1-MLCL(0:0/16:0/16:0/16:0); enzyme: lipase Cldp1 (CENPK1137D_3078)
12. 1-MLCL(0:0/16:0/16:0/16:0) => 2-MLCL(16:0/16:0/16:0/0:0)
13. 2-MLCL(16:0/16:0/16:0/0:0) => 2-MLCL(16:0/16:0/16:0/0:0) (the change is not specified)
14. 2-MLCL(16:0/16:0/16:0/0:0) => CL(14:0/16:1(11Z)/18:0/24:1(11Z)); enzyme: transacylase Taz1p (CENPK1137D_1833)

## Proteins
Glycerol-3-phosphate O-acyltransferase 2 (GPT2, P36148); Glycerol-3-phosphate O-acyltransferase 1 (SCT1, P32784); acyl-CoA:lyso-phospholipid acyltransferase (ALE1, Q08548); Probable 1-acyl-sn-glycerol-3-phosphate acyltransferase (SLC1, P33333); Lipase 4 (TGL4, P36165); Lysophosphatidic acid:oleoyl-CoA acyltransferase 1 (LOA1, Q06508); Lipase 5 (TGL5, Q12043); CDP-diacylglycerol--glycerol-3-phosphate 3-phosphatidyltransferase (PGS1, P25578); Phosphatidate cytidylyltransferase, mitochondrial (TAM41, P53230); Phosphatidylglycerophosphatase GEP4, mitochondrial (GEP4, P38812); Protein UPS1, mitochondrial (UPS1, Q05776); Mitochondrial distribution and morphology protein 34 (MDM34, P53083); Phosphatidate cytidylyltransferase (CDS1, P38221); Mitochondrial distribution and morphology protein 35 (MDM35, O60200); Maintenance of mitochondrial morphology protein 1 (MMM1, P41800); Mitochondrial distribution and morphology protein 10 (MDM10, P18409); Mitochondrial distribution and morphology protein 12 (MDM12, Q92328); Cardiolipin synthase (CMP-forming) (CRD1, Q07560); lipase Cldp1 (CENPK1137D_3078, N1P9W4); transacylase Taz1p (CENPK1137D_1833, N1NWI7)

## Metabolites
(2E)-Hexadecenoyl-CoA; 1-MLCL(0:0/16:0/16:0/16:0); 1-palmitoylglycerol 3-phosphate; 2-MLCL(16:0/16:0/16:0/0:0); CDP-DG(14:0/16:1(11Z)); CDP-DG(18:0/24:1(11Z)); CL(14:0/16:1(11Z)/18:0/24:1(11Z)); Coenzyme A; Cytidine monophosphate; Cytidine triphosphate; Glycerol 3-phosphate; Glycerone phosphate; Hydrogen Ion; NADP; NADPH; PA(14:0/16:1(11Z)); PG(14:0/16:1(11Z)); PGP(14:0/16:1(11Z)); Palmityl-CoA; Phosphate; Pyrophosphate; Water

## References
PMID 8196651, PMID 7961476, PMID 15210723, PMID 7476212, PMID 8789261, PMID 9169874, PMID 11544256, PMID 8196765, PMID 24374639, PMID 7608137, PMID 1332308, PMID 8972579, PMID 8203164

Pathway: Cardiolipin Biosynthesis CL(14:0/16:1(11Z)/18:0/24:1(11Z)) (SMP0008246, PW009104)